Organism: Homo sapiens
Category: Metabolic

Steps
1. NADH + Dihydroxyacetone phosphate + Hydrogen Ion => NAD + Glycerol 3-phosphate; catalysed by Glycerol-3-phosphate dehydrogenase [NAD(+)], cytoplasmic (GPD1)
2. Anteisoheneicosanoyl-CoA + Glycerol 3-phosphate => Coenzyme A + LPA(a-21:0/0:0); catalysed by Glycerol-3-phosphate acyltransferase 1, mitochondrial (GPAM)
3. Tridecanoyl-CoA + LPA(a-21:0/0:0) => Coenzyme A + PA(a-21:0/13:0); catalysed by 1-acyl-sn-glycerol-3-phosphate acyltransferase alpha (AGPAT1)
4. PA(a-21:0/13:0) + Water => DG(a-21:0/13:0/0:0) + Phosphate; catalysed by Phosphatidate phosphatase LPIN1 (LPIN1)
5. DG(a-21:0/13:0/0:0) + Octanoyl-CoA => Coenzyme A + TG(a-21:0/13:0/8:0); catalysed by Diacylglycerol O-acyltransferase 1 (DGAT1)

Linked pathways
Glycolysis via Dihydroxyacetone phosphate

Proteins
Glycerol-3-phosphate acyltransferase 1, mitochondrial (GPAM, Q9HCL2); Glycerol-3-phosphate dehydrogenase [NAD(+)], cytoplasmic (GPD1, P21695); 1-acyl-sn-glycerol-3-phosphate acyltransferase alpha (AGPAT1, Q99943); Diacylglycerol O-acyltransferase 1 (DGAT1, O75907); Phosphatidate phosphatase LPIN1 (LPIN1, Q14693)

Metabolites
Anteisoheneicosanoyl-CoA; Coenzyme A; DG(a-21:0/13:0/0:0); Dihydroxyacetone phosphate; Glycerol 3-phosphate; Hydrogen Ion; LPA(a-21:0/0:0); NAD; NADH; Octanoyl-CoA; PA(a-21:0/13:0); Phosphate; TG(a-21:0/13:0/8:0); Tridecanoyl-CoA; Water

Description
A triglyceride (TG, triacylglycerol, TAG, or triacylglyceride) is an ester derived from glycerol and three fatty acids. Triglycerides are the main constituents of body fat in humans and other animals, as well as vegetable fat. They are also present in the blood to enable the bidirectional transference of adipose fat and blood glucose from the liver, and are a major component of human skin oils. (Wikipedia) De novo biosynthesis of triglycerides is also known as the phosphatidic acid pathway, and it is mainly associated with the liver and adipose tissue. All membrane-localized enzymes are coloured dark green in the image. First, dihydroxyacetone phosphate (or glycerone phosphate) from glycolysis is used by the cytosolic enzyme glycerol-3-phosphate dehydrogenase [NAD(+)] to synthesize sn-glycerol 3-phosphate. Second, the mitochondrial outer membrane enzyme glycerol-3-phosphate acyltransferase esterifies an acyl-group to the sn-1 position of sn-glycerol 3-phosphate to form 1-acyl-sn-glycerol 3-phosphate (lysophosphatidic acid or LPA). The next three steps are localized to the endoplasmic reticulum membrane. The enzyme 1-acyl-sn-glycerol-3-phosphate acyltransferase converts LPA into phosphatidic acid (1,2-diacyl-sn-glycerol 3-phosphate) by esterifying an acyl-group to the sn-2 position of the glycerol backbone. Next, magnesium-dependent phosphatidate phosphatase catalyzes the conversion of phosphatidic acid into diacylglycerol. Last, the enzyme diacylglycerol O-acyltransferase synthesizes triacylglycerol from diacylglycerol and a fatty acyl-CoA.

References
PMID 18238778, PMID 21873652, PMID 16214399, PMID 8944226, PMID 24549054, PMID 7772607, PMID 14702039, PMID 17974005

Pathway: De Novo Triacylglycerol Biosynthesis TG(a-21:0/13:0/8:0) (SMP0037935, PW038839)